One subsystem of AGORA2 Amazonia massiliensis MS4, a genome-scale metabolic model of Amazonia massiliensis MS4, version 2.01: 7 reactions and 3 genes.

1. 5aizc decarboxylase, EC 4.1.1.21
   5-amino-1-(5-phospho-D-ribosyl)imidazole-4-carboxylate + proton => 5-amino-1-(5-phospho-D-ribosyl)imidazole + Carbon dioxide  (cytosol)
   Genes: (Amazonia_massiliensis_MS4.RAST.CDS.2041 and unknown gene) or Amazonia_massiliensis_MS4.RAST.CDS.2041

2. Purine-Nucleoside Phosphorylase (Deoxyadenosine), EC 2.4.2.1
   2-deoxyadenosine + hydrogenphosphate <=> 2-Deoxy-D-ribose 1-phosphate + Adenine  (cytosol)
   Genes: Amazonia_massiliensis_MS4.RAST.CDS.2318

3. Purine-Nucleoside Phosphorylase (Deoxyguanosine), EC 2.4.2.1, 2.4.2.4
   Deoxyguanosine + hydrogenphosphate <=> 2-Deoxy-D-ribose 1-phosphate + Guanine  (cytosol)
   Genes: Amazonia_massiliensis_MS4.RAST.CDS.2318

4. Purine-Nucleoside Phosphorylase (Deoxyinosine), EC 2.4.2.1, 2.4.2.4
   Deoxyinosine + hydrogenphosphate <=> 2-Deoxy-D-ribose 1-phosphate + Hypoxanthine  (cytosol)
   Genes: Amazonia_massiliensis_MS4.RAST.CDS.2318

5. Purine-Nucleoside Phosphorylase (Inosine), EC 2.4.2.1, 2.4.2.15
   Inosine + hydrogenphosphate <=> Hypoxanthine + alpha-D-Ribose 1-phosphate  (cytosol)
   Genes: Amazonia_massiliensis_MS4.RAST.CDS.2318

6. Purine-Nucleoside Phosphorylase (Guanosine), EC 2.4.2.1, 2.4.2.15
   Guanosine + hydrogenphosphate <=> Guanine + alpha-D-Ribose 1-phosphate  (cytosol)
   Genes: Amazonia_massiliensis_MS4.RAST.CDS.2318

7. Xanthine phosphoribosyltransferase, reversible, EC 2.4.2.22, 2.4.2.8
   Diphosphate + Xanthosine 5-phosphate <=> 5-Phospho-alpha-D-ribose 1-diphosphate + Xanthine  (cytosol)
   Genes: Amazonia_massiliensis_MS4.RAST.CDS.2277

Genes: Amazonia_massiliensis_MS4.RAST.CDS.2041, Amazonia_massiliensis_MS4.RAST.CDS.2318, Amazonia_massiliensis_MS4.RAST.CDS.2277

Subsystem: Purine catabolism